One subsystem of Nostoc-punctiforme (paromita98/RECONSTRUCTION-OF-GENOME-SCALE-METABOLIC-MODEL), a genome-scale metabolic model of Nostoc punctiforme: 22 reactions and 1 gene.

1. Acetyl-CoA:acetyl-CoA C-acetyltransferase, EC 2.3.1.16, 2.3.1.9
   2 Acetyl-CoA <-> CoA + Acetoacetyl-CoA  (cytosol)
   KEGG R00238; MetaNetX MNXR95194

2. (S)-3-Hydroxybutanoyl-CoA:NAD+ oxidoreductase, EC 1.1.1.35
   NAD + (S)-3-Hydroxybutyryl-CoA <-> H+ + NADH + Acetoacetyl-CoA  (cytosol)
   Genes: NC_010628_1_4313348_4312551
   KEGG R01975; MetaNetX MNXR100541

3. butanoyl-CoA:acetyl-CoA C-butanoyltransferase, EC 2.3.1.16
   Acetyl-CoA + Butyryl-CoA <-> CoA + 3-Oxohexanoyl-CoA  (cytosol)
   KEGG R01177; MetaNetX MNXR95196

4. (S)-Hydroxyhexanoyl-CoA:NAD+ oxidoreductase, EC 1.1.1.35
   NAD + (S)-Hydroxyhexanoyl-CoA <-> H+ + NADH + 3-Oxohexanoyl-CoA  (cytosol)
   Genes: NC_010628_1_4313348_4312551
   KEGG R04748; MetaNetX MNXR100543

5. Glutaryl-CoA:(acceptor) 2,3-oxidoreductase (decarboxylating), EC 1.3.8.6
   H+ + FAD + Glutaryl-CoA -> CO2 + Crotonyl-CoA + FADH2  (cytosol)
   KEGG R02487; MetaNetX MNXR100293

6. (S)-3-Hydroxyhexadecanoyl-CoA:NAD+ oxidoreductase, EC 1.1.1.35
   NAD + (S)-3-Hydroxyhexadecanoyl-CoA <-> H+ + NADH + 3-Oxopalmitoyl-CoA  (cytosol)
   Genes: NC_010628_1_4313348_4312551
   KEGG R04737; MetaNetX MNXR100548

7. (S)-3-Hydroxydodecanoyl-CoA:NAD+ oxidoreductase, EC 1.1.1.35
   NAD + (S)-3-Hydroxydodecanoyl-CoA <-> H+ + NADH + 3-Oxododecanoyl-CoA  (cytosol)
   Genes: NC_010628_1_4313348_4312551
   KEGG R04741; MetaNetX MNXR100546

8. (S)-Hydroxydecanoyl-CoA:NAD+ oxidoreductase, EC 1.1.1.35
   NAD + (S)-Hydroxydecanoyl-CoA <-> H+ + NADH + 3-Oxodecanoyl-CoA  (cytosol)
   Genes: NC_010628_1_4313348_4312551
   KEGG R04743; MetaNetX MNXR100545

9. (S)-Hydroxyoctanoyl-CoA:NAD+ oxidoreductase, EC 1.1.1.35
   NAD + (S)-Hydroxyoctanoyl-CoA <-> H+ + NADH + 3-Oxooctanoyl-CoA  (cytosol)
   Genes: NC_010628_1_4313348_4312551
   KEGG R04745; MetaNetX MNXR100544

10. 3alpha,7alpha,24-trihydroxy-5beta-cholestanoyl-CoA:NAD+ oxidoreductase, EC 1.1.1.35
   NAD + 3alpha,7alpha,24-Trihydroxy-5beta-cholestanoyl-CoA <-> H+ + NADH + 3alpha,7alpha-Dihydroxy-5beta-24-oxocholestanoyl-CoA  (cytosol)
   Genes: NC_010628_1_4313348_4312551
   KEGG R04810; MetaNetX MNXR109134

11. 3alpha,7alpha,12alpha,24-tetrahydroxy-5beta-cholestanoyl-CoA:NAD+ oxidoreductase, EC 1.1.1.35
   NAD + 3alpha,7alpha,12alpha,24-Tetrahydroxy-5beta-cholestanoyl-CoA <-> H+ + NADH + 3alpha,7alpha,12alpha-Trihydroxy-5beta-24-oxocholestanoyl-CoA  (cytosol)
   Genes: NC_010628_1_4313348_4312551
   KEGG R04812; MetaNetX MNXR109136

12. 3alpha,7alpha,12alpha,24-tetrahydroxy-5beta-cholestanoyl-CoA:NAD+ oxidoreductase, EC 1.1.1.35
   NAD + (24R,25R)-3alpha,7alpha,12alpha,24-Tetrahydroxy-5beta-cholestan-26- oyl-CoA <-> H+ + NADH + 3alpha,7alpha,12alpha-Trihydroxy-5beta-24-oxocholestanoyl-CoA  (cytosol)
   Genes: NC_010628_1_4313348_4312551

13. (3S)-3-Hydroxyacyl-CoA:NAD+ oxidoreductase, EC 1.1.1.35
   NAD + (Hydroxymethylphenyl)succinyl-CoA <-> H+ + NADH + Benzoylsuccinyl-CoA  (cytosol)
   Genes: NC_010628_1_4313348_4312551
   KEGG R05575; MetaNetX MNXR109693

14. (S)-3-hydroxyacyl-CoA:NAD+ oxidoreductase, EC 1.1.1.35
   H+ + NADH + 3-Oxoadipyl-CoA -> NAD + (3S)-3-Hydroxyadipyl-CoA  (cytosol)
   Genes: NC_010628_1_4313348_4312551
   KEGG R06941; MetaNetX MNXR100555

15. (3S)-3-Hydroxyacyl-CoA:NAD+ oxidoreductase, EC 1.1.1.35
   NAD + (S)-3-Hydroxyacyl-CoA <-> H+ + NADH + 3-Oxoacyl-CoA  (cytosol)
   Genes: NC_010628_1_4313348_4312551
   KEGG R01778; MetaNetX MNXR100551

16. (S)-3-Hydroxytetradecanoyl-CoA:NAD+ oxidoreductase, EC 1.1.1.35
   H+ + NADH + 3-Oxotetradecanoyl-CoA -> NAD + (S)-3-Hydroxytetradecanoyl-CoA  (cytosol)
   Genes: NC_010628_1_4313348_4312551
   KEGG R04739; MetaNetX MNXR100547

17. rxn07680, EC 1.1.1.35
   NAD + 3-Hydroxy-OPC8-CoA <-> H+ + NADH + 3-Oxo-OPC8-CoA  (cytosol)
   Genes: NC_010628_1_4313348_4312551
   KEGG R07890; MetaNetX MNXR111473

18. rxn07684, EC 1.1.1.35
   NAD + 3-Hydroxy-OPC6-CoA <-> H+ + NADH + 3-Oxo-OPC6-CoA  (cytosol)
   Genes: NC_010628_1_4313348_4312551
   KEGG R07894; MetaNetX MNXR111477

19. rxn07688, EC 1.1.1.35
   NAD + 3-Hydroxy-OPC4-CoA <-> H+ + NADH + 3-Oxo-OPC4-CoA  (cytosol)
   Genes: NC_010628_1_4313348_4312551
   KEGG R07898; MetaNetX MNXR111481

20. 3-hydroxy-5-methylhex-4-enoyl-CoA:NAD+ oxidoreductase, EC 1.1.1.35
   NAD + 3-Hydroxy-5-methylhex-4-enoyl-CoA <-> H+ + NADH + 5-Methyl-3-oxo-4-hexenoyl-CoA  (cytosol)
   Genes: NC_010628_1_4313348_4312551
   KEGG R08094; MetaNetX MNXR111673

21. 3-hydroxyacyl-CoA dehydrogenase (3-oxooctadecanoyl-CoA), EC 1.1.1.35
   NAD + (S)-3-Hydroxyoctadecanoyl-CoA -> H+ + NADH + 3-Oxostearoyl-CoA  (cytosol)
   Genes: NC_010628_1_4313348_4312551

22. 3-Hydroxy-2-methylpropanoate:NAD+ oxidoreductase, EC 1.1.1.35
   NAD + (2R)-3-hydroxy-2-methylpropanoate <-> H+ + NADH + (2S)-2-methyl-3-oxopropanoate  (cytosol)
   Genes: NC_010628_1_4313348_4312551

Subsystem: glutaryl-CoA degradation